One subsystem of reconstructor (mishakula-group/BioEMMA_article), a genome-scale metabolic model of an organism or community that the file does not name: 40 reactions and 23 genes.
The model file names no subsystems; reactions are grouped by the subsystem or pathway that their identifiers have in BiGG, VMH, KEGG or MetaCyc, so a group may be only a fragment of its pathway.

1. (3R)-3-Hydroxypalmitoyl-[acyl-carrier-protein]:NADP+ oxidoreductase, EC 1.1.1.100, 2.3.1.85, 2.3.1.86
   R-3-hydroxypalmitoyl-acyl-carrierprotein- + NADP + 2 H+ <=> 3-oxohexadecanoyl-acp + NADPH  (cytosol)
   Genes: eco:b1093 or dwd:DSCW_59070 or cfon:HZU75_13585 or pej:FYC62_16420 or mfun:GXM21_03100 or abas:ACPOL_1082 or boh:AKI39_12260 or ttk:TST_0723

2. 3-oxoacyl-[acyl-carrier-protein] synthase, EC 2.3.1.179, 2.3.1.180, 2.3.1.41
   Myristoyl-ACP + Malonyl-acyl-carrierprotein- <=> CO2 + 3-oxohexadecanoyl-acp + ACP  (cytosol)
   Genes: eco:b1095 or eco:b2323

3. 3-oxo-hexanoyl-[acyl-carrier protein] synthase, EC 2.3.1.179, 2.3.1.180, 2.3.1.41
   Butyryl-ACP + Malonyl-acyl-carrierprotein- <=> ACP + CO2 + 3-Oxohexanoyl-[acp]  (cytosol)
   Genes: eco:b1095 or eco:b2323

4. 3-Hydroxyhexanoyl-[Acyl-Carrier Protein] Reductase, EC 1.1.1.100, 2.3.1.85, 2.3.1.86
   D-3-Hydroxyhexanoyl-[acp] + NADP <=> 3-Oxohexanoyl-[acp] + NADPH  (cytosol)
   Genes: eco:b1093 or dwd:DSCW_59070 or cfon:HZU75_13585 or pej:FYC62_16420 or mfun:GXM21_03100 or abas:ACPOL_1082 or boh:AKI39_12260 or ttk:TST_0723

5. 3-oxo-decanoyl-[acyl-carrier protein] synthase, EC 2.3.1.179, 2.3.1.180, 2.3.1.41
   Octanoyl-ACP + Malonyl-acyl-carrierprotein- <=> CO2 + 3-oxodecanoyl-acp + ACP  (cytosol)
   Genes: eco:b1095 or eco:b2323

6. (3R)-3-Hydroxydecanoyl-[acyl-carrier-protein]:NADP+ oxidoreductase, EC 1.1.1.100, 2.3.1.85, 2.3.1.86
   (R)-3-Hydroxydecanoyl-[acyl-carrier protein] + NADP <=> 3-oxodecanoyl-acp + NADPH + H+  (cytosol)
   Genes: eco:b1093 or dwd:DSCW_59070 or cfon:HZU75_13585 or pej:FYC62_16420 or mfun:GXM21_03100 or abas:ACPOL_1082 or boh:AKI39_12260 or ttk:TST_0723

7. Beta-Ketoacyl-Acp Synthetase, EC 2.3.1.179, 2.3.1.180, 2.3.1.41
   Dodecanoyl-ACP + Malonyl-acyl-carrierprotein- <=> CO2 + 3-oxotetradecanoyl-acp + ACP  (cytosol)
   Genes: eco:b1095 or eco:b2323

8. 3-Oxo-Meristoyl-[Acyl-Carrier Protein] Reductase, EC 1.1.1.100, 2.3.1.85, 2.3.1.86
   HMA + NADP <=> 3-oxotetradecanoyl-acp + NADPH  (cytosol)
   Genes: eco:b1093 or dwd:DSCW_59070 or cfon:HZU75_13585 or pej:FYC62_16420 or mfun:GXM21_03100 or abas:ACPOL_1082 or boh:AKI39_12260 or ttk:TST_0723

9. 3-oxo-octanoyl-[acyl-carrier protein] synthase, EC 2.3.1.179, 2.3.1.180, 2.3.1.41
   Hexanoyl-ACP + H+ + Malonyl-acyl-carrierprotein- <=> CO2 + 3-oxooctanoyl-acp + ACP  (cytosol)
   Genes: eco:b1095 or eco:b2323

10. (3R)-3-Hydroxyoctanoyl-[acyl-carrier-protein]:NADP+ oxidoreductase, EC 1.1.1.100, 2.3.1.85, 2.3.1.86
   (R)-3-Hydroxyoctanoyl-[acyl-carrier protein] + NADP <=> 3-oxooctanoyl-acp + NADPH + H+  (cytosol)
   Genes: eco:b1093 or dwd:DSCW_59070 or cfon:HZU75_13585 or pej:FYC62_16420 or mfun:GXM21_03100 or abas:ACPOL_1082 or boh:AKI39_12260 or ttk:TST_0723

11. Acetoacetyl-[Acyl-Carrier Protein] Synthase, EC 2.3.1.179, 2.3.1.180, 2.3.1.41
   Acetyl-ACP + Malonyl-acyl-carrierprotein- <=> CO2 + Acetoacetyl-ACP + ACP  (cytosol)
   Genes: eco:b1095 or eco:b2323

12. (3R)-3-Hydroxybutanoyl-[acyl-carrier protein]:NADP+ oxidoreductase, EC 1.1.1.100, 2.3.1.85, 2.3.1.86
   (R)-3-Hydroxybutanoyl-[acyl-carrier protein] + NADP <=> Acetoacetyl-ACP + NADPH  (cytosol)
   Genes: eco:b1093 or dwd:DSCW_59070 or cfon:HZU75_13585 or pej:FYC62_16420 or mfun:GXM21_03100 or abas:ACPOL_1082 or boh:AKI39_12260 or ttk:TST_0723

13. 3-oxo-dodecanoyl-[acyl-carrier protein] synthase, EC 2.3.1.179, 2.3.1.180, 2.3.1.41
   Decanoyl-ACP + Malonyl-acyl-carrierprotein- <=> CO2 + 3-oxododecanoyl-acp + ACP  (cytosol)
   Genes: eco:b1095 or eco:b2323

14. 3-Oxo-Dodecanoyl-[Acyl-Carrier Protein] Reductase, EC 1.1.1.100, 2.3.1.85, 2.3.1.86
   D-3-Hydroxydodecanoyl-[acp] + NADP <=> 3-oxododecanoyl-acp + NADPH  (cytosol)
   Genes: eco:b1093 or dwd:DSCW_59070 or cfon:HZU75_13585 or pej:FYC62_16420 or mfun:GXM21_03100 or abas:ACPOL_1082 or boh:AKI39_12260 or ttk:TST_0723

15. 3-Oxoacyl-[Acyl-Carrier-Protein] Synthase Homolog, EC 2.3.1.-, 2.3.1.179, 2.3.1.41
   hexadecanoyl-acp + H+ + Malonyl-acyl-carrierprotein- <=> 3-Oxostearoyl-[acp] + CO2 + ACP  (cytosol)
   Genes: eco:b1095 or eco:b2323

16. FabD, EC 2.3.1.39, 2.3.1.85, 2.3.1.86
   H+ + Malonyl-CoA + ACP <=> CoA + Malonyl-acyl-carrierprotein-  (cytosol)
   Genes: eco:b1092 or ecoa:APECO78_09125

17. ACCOACr, EC 6.4.1.2
   ATP + Acetyl-CoA + H2CO3 => ADP + Phosphate + H+ + Malonyl-CoA  (cytosol)
   Genes: eco:b2316 or eco:b3255 or eco:b0185 or eco:b3256

18. Acyl-Coenzyme A Ligase, EC 6.2.1.3
   Palmitate + ATP + CoA => Palmitoyl-CoA + PPi + AMP + H+  (cytosol)
   Genes: eoc:CE10_2087 or bgm:CAL15_20670 or slp:Slip_0583

19. Fatty-Acid Synthase, EC 2.3.1.85, 2.3.1.86, 4.2.1.58
   (R)-3-Hydroxyoctanoyl-[acyl-carrier protein] <=> (2E)-Octenoyl-[acp] + H2O  (cytosol)
   Genes: ekf:KO11_17955 or eco:b0180

20. Trans Oct-2-Enoyl-[Acp] Reductase, EC 1.3.1.9, 2.3.1.86
   NAD + Octanoyl-ACP <=> NADH + H+ + (2E)-Octenoyl-[acp]  (cytosol)
   Genes: stk:STP_0206 or eco:b1288

21. Enoyl-[Acyl-Carrier-Protein] Reductase (Nadph) (N-C8:0), EC 1.3.1.10, 1.3.1.39, 2.3.1.85
   NADPH + H+ + (2E)-Octenoyl-[acp] <=> NADP + Octanoyl-ACP  (cytosol)
   Genes: eco:b1288

22. Fatty-Acid Synthase, EC 2.3.1.85, 2.3.1.86, 4.2.1.58
   D-3-Hydroxyhexanoyl-[acp] <=> (2E)-Hexenoyl-[acp] + H2O  (cytosol)
   Genes: ekf:KO11_17955 or eco:b0180

23. Trans Hex-2-Enoyl-[Acp]-Reductase, EC 1.3.1.9, 2.3.1.86
   NAD + Hexanoyl-ACP <=> NADH + H+ + (2E)-Hexenoyl-[acp]  (cytosol)
   Genes: stk:STP_0206 or eco:b1288

24. Enoyl-[Acyl-Carrier-Protein] Reductase (Nadph) (N-C6:0), EC 1.3.1.10, 1.3.1.39, 2.3.1.85
   NADPH + H+ + (2E)-Hexenoyl-[acp] <=> NADP + Hexanoyl-ACP  (cytosol)
   Genes: eco:b1288

25. Fatty-Acid Synthase, EC 2.3.1.85, 2.3.1.86, 4.2.1.58
   (R)-3-Hydroxydecanoyl-[acyl-carrier protein] <=> H2O + H+ + (2E)-Decenoyl-[acp]  (cytosol)
   Genes: ekf:KO11_17955 or eco:b0180

26. decenoyl-[acyl-carrier-protein] delta2-trans-delta3-cis-isomerase, EC 5.3.3.14
   (2E)-Decenoyl-[acp] <=> cis-3-Decenoyl-[acyl-carrier protein]  (cytosol)
   Genes: ekf:KO11_17955

27. 2enoyl-acp reductase (c10:0), EC 1.3.1.9, 2.3.1.86
   NAD + Decanoyl-ACP <=> NADH + 2 H+ + (2E)-Decenoyl-[acp]  (cytosol)
   Genes: stk:STP_0206 or eco:b1288

28. Enoyl-[Acyl-Carrier-Protein] Reductase (Nadph) (N-C10:0), EC 1.3.1.10, 2.3.1.85
   NADPH + 2 H+ + (2E)-Decenoyl-[acp] <=> NADP + Decanoyl-ACP  (cytosol)
   Genes: eco:b1288

29. Crotonoyl-[Acyl-Carrier-Protein] Hydratase, EC 4.2.1.58
   (R)-3-Hydroxybutanoyl-[acyl-carrier protein] <=> But-2-enoyl-[acyl-carrier protein] + H2O  (cytosol)
   Genes: ekf:KO11_17955 or eco:b0180

30. 2enoyl-acp reductase (c4:0), EC 1.3.1.9, 2.3.1.86
   NAD + Butyryl-ACP <=> NADH + 2 H+ + But-2-enoyl-[acyl-carrier protein]  (cytosol)
   Genes: stk:STP_0206 or eco:b1288

31. Enoyl-[Acyl-Carrier-Protein] Reductase (Nadph) (N-C4:0), EC 1.3.1.10
   NADPH + 2 H+ + But-2-enoyl-[acyl-carrier protein] <=> NADP + Butyryl-ACP  (cytosol)
   Genes: eco:b1288

32. Fatty-Acid Synthase, EC 2.3.1.85, 2.3.1.86, 4.2.1.58
   D-3-Hydroxydodecanoyl-[acp] <=> (2E)-Dodecenoyl-[acp] + H2O  (cytosol)
   Genes: ekf:KO11_17955 or eco:b0180

33. Trans Dodec-2-Enoyl-[Acp] Reductase, EC 1.3.1.9, 2.3.1.86
   NAD + Dodecanoyl-ACP <=> NADH + 2 H+ + (2E)-Dodecenoyl-[acp]  (cytosol)
   Genes: stk:STP_0206 or eco:b1288

34. Enoyl-[Acyl-Carrier-Protein] Reductase (Nadph) (N-C12:0), EC 1.3.1.10, 1.3.1.39, 2.3.1.85
   NADPH + 2 H+ + (2E)-Dodecenoyl-[acp] <=> NADP + Dodecanoyl-ACP  (cytosol)
   Genes: eco:b1288

35. Fatty-Acid Synthase, EC 2.3.1.85, 2.3.1.86, 4.2.1.59
   HMA <=> (2E)-Tetradecenoyl-[acp] + H2O  (cytosol)
   Genes: ekf:KO11_17955 or eco:b0180

36. C-acyltransferase(decarboxylating, oxoacyl- and enoyl-reducing), EC 1.3.1.9, 2.3.1.86
   NAD + Myristoyl-ACP <=> NADH + 2 H+ + (2E)-Tetradecenoyl-[acp]  (cytosol)
   Genes: stk:STP_0206 or eco:b1288

37. C-acyltransferase(decarboxylating, oxoacyl- and enoyl-reducing and, EC 1.3.1.10, 2.3.1.85
   NADP + Myristoyl-ACP <=> NADPH + 2 H+ + (2E)-Tetradecenoyl-[acp]  (cytosol)
   Genes: eco:b1288

38. Fatty-Acid Synthase, EC 2.3.1.85, 2.3.1.86, 4.2.1.61
   2 H+ + R-3-hydroxypalmitoyl-acyl-carrierprotein- <=> (2E)-Hexadecenoyl-[acp] + H2O  (cytosol)
   Genes: ekf:KO11_17955 or eco:b0180

39. 2enoyl-acp reductase (c16:0), EC 1.3.1.9, 2.3.1.86
   NAD + hexadecanoyl-acp <=> NADH + H+ + (2E)-Hexadecenoyl-[acp]  (cytosol)
   Genes: stk:STP_0206 or eco:b1288

40. Hexadecanoyl-[Acyl-Carrier Protein:Malonyl-Coa, EC 1.3.1.10, 2.3.1.85
   NADPH + H+ + (2E)-Hexadecenoyl-[acp] <=> NADP + hexadecanoyl-acp  (cytosol)
   Genes: eco:b1288

Genes: eco:b1093, dwd:DSCW_59070, cfon:HZU75_13585, pej:FYC62_16420, mfun:GXM21_03100, abas:ACPOL_1082, boh:AKI39_12260, ttk:TST_0723, eco:b2316, eco:b3255, eco:b0185, eco:b3256, eco:b1095, eco:b2323, eoc:CE10_2087, bgm:CAL15_20670, slp:Slip_0583, ekf:KO11_17955, eco:b0180, stk:STP_0206, eco:b1288, eco:b1092, ecoa:APECO78_09125

Subsystem: Fatty acid biosynthesis